Zeatin biosynthesis in Ruminococcus champanellensis (strain DSM 18848 / JCM 17042 / 18P13)
Subsystem of Path2Models BMID000000142695, a genome-scale metabolic model of Ruminococcus champanellensis (strain DSM 18848 / JCM 17042 / 18P13). It holds 1 reaction and 1 gene.
The model assigns no subsystems; reactions are grouped by the KEGG pathway of their KEGG reaction, so a group may be only a fragment of its pathway. Arrows are two-way because the pipeline did not curate directions.

- Dimethylallyl diphosphate + polynucleotide <=> diphosphate(3-) + tRNA containing 6-isopentenyladenosine in the intracellular. delta2-isopentenyl-diphosphate:tRNA isopentenyltransferase (EC 2.5.1.75, 2.5.1.8), encoded by miaA [RUM_08860].